One subsystem of 1382923.3 (emmamglass/Bacterial_Pathogens_GENRE_Database), a genome-scale metabolic model of Helicobacter pylori oki154: 9 reactions and 5 genes.
The model file names no subsystems; reactions are grouped by the subsystem or pathway that their identifiers have in BiGG, VMH, KEGG or MetaCyc, so a group may be only a fragment of its pathway.
The model names genes by KEGG entries, such as hpye:HPOKI154_07900. These are probably homologs, not this organism's own genes.

1. Isocitrate Dehydrogenase (Nadp+), EC 1.1.1.42
   NADP + Isocitrate → NADPH + CO2 + 2-Oxoglutarate  (cytosol)
   Genes: hpye:HPOKI154_07900

2. (5-Glutamyl)-peptide:amino-acid 5-glutamyltransferase, EC 2.3.2.2
   R-S-Glutathione + H2O ⇌ R-S-Cysteinylglycine + L-Glutamate  (cytosol)
   Genes: hpye:HPOKI154_05570

3. Glutathione Gamma-Glutamylaminopeptidase, EC 2.3.2.2, 3.4.19.13
   H2O + GSH ⇌ L-Glutamate + Cys-Gly  (cytosol)
   Genes: hpye:HPOKI154_05570

4. L-cysteinylglycine dipeptidase, EC 3.4.11.1, 3.4.11.2, 3.4.11.23
   Cys-Gly + H2O ⇌ Glycine + L-Cysteine  (cytosol)
   Genes: hpye:HPOKI154_02925

5. Cytosol Aminopeptidase, EC 3.4.11.1, 3.4.11.2, 3.4.11.23
   R-S-Cysteinylglycine + H2O ⇌ R-S-Alanine + Glycine  (cytosol)
   Genes: hpye:HPOKI154_02925

6. Glutathione:L-Amino-Acid 5-Glutamyltransferase, EC 2.3.2.2
   L-Amino acid + GSH ⇌ (5-L-Glutamyl)-L-amino acid + Cys-Gly  (cytosol)
   Genes: hpye:HPOKI154_05570

7. S-adenosylmethioninamine:cadaverine 3-aminopropyltransferase, EC 2.5.1.16
   Cadaverine + S-Adenosylmethioninamine ⇌ Aminopropylcadaverine + H+ + 5-Methylthioadenosine  (cytosol)
   Genes: hpye:HPOKI154_04255

8. gamma-L-Glutamyl-L-cysteinyl-glycine:spermidine ligase (ADP-forming), EC 6.3.1.8, 6.3.1.9
   GSH + Spermidine + ATP → Glutathionylspermidine + ADP + Phosphate + H+  (cytosol)
   Genes: zal:AZF00_15680

9. gamma-L-Glutamyl-L-cysteinyl-glycine:spermidine amidase, EC 3.5.1.-, 3.5.1.78
   H2O + Glutathionylspermidine ⇌ GSH + Spermidine  (cytosol)
   Genes: zal:AZF00_15680

Subsystem: Glutathione metabolism